One subsystem of AGORA2 Staphylococcus aureus A9635, a genome-scale metabolic model of Staphylococcus aureus A9635, version 2.01: 10 reactions and 10 genes.

reaction | equation | compartment | EC | gene rule | PMID
glutamate-1-semialdehyde aminotransferase | L-Glutamate 1-semialdehyde <=> 5-Amino-4-oxopentanoate | cytosol | 5.4.3.8 | SALG_RS13905 or SALG_RS07870 | -
Porphobilinogen Synthase | 2 5-Amino-4-oxopentanoate => 2 H2O + H+ + Porphobilinogen | cytosol | 4.2.1.24 | SALG_RS13910 | -
Hydroxymethylbilane Synthase | H2O + 4 Porphobilinogen => Hydroxymethylbilane + 4 Ammonium | cytosol | 2.5.1.61, 4.3.1.8 | SALG_RS13920 | -
Uroporphyrinogen-Iii Synthase | Hydroxymethylbilane => H2O + Uroporphyrinogen III | cytosol | 4.2.1.75 | SALG_RS13915 | -
Uroporphyrinogen Decarboxylase (Uroporphyrinogen Iii) | 4 H+ + Uroporphyrinogen III => 4 CO2 + Coproporphyrinogen III | cytosol | 4.1.1.37 | SALG_RS08755 | -
Coproporphyrinogen Oxidase (O2 Required) | Coproporphyrinogen III + 2 H+ + O2 => 2 CO2 + 2 H2O + Protoporphyrinogen IX | cytosol | 1.3.3.3 | SALG_RS13515 | -
protoporphyrin hydrolase | 3 O2 + 2 Protoporphyrinogen IX => 6 H2O + 2 Protoporphyrin | cytosol | 1.3.3.4 | SALG_RS08745 | -
Ferrochelatase, Cytosol | Fe2+ + Protoporphyrin => 2 H+ + Protoheme | cytosol | - | SALG_RS08750 | -
Heme O synthase | Farnesyl diphosphate + H2O + Protoheme => Heme O + Diphosphate | cytosol | 2.5.1.- | SALG_RS11520 | -
uroporphyrinogen decarboxylase (uroporphyrinogen I) | UroporphyrinogenI + 4 H+ => 4 CO2 + Coproporphyrinogen I | cytosol | 4.1.1.37 | SALG_RS08755 | -

Genes: SALG_RS13515, SALG_RS08750, SALG_RS13905, SALG_RS07870, SALG_RS11520, SALG_RS13920, SALG_RS13910, SALG_RS08745, SALG_RS13915, SALG_RS08755

Subsystem: Heme synthesis